SRR9206274.asm1 (Gibbons-Lab/2021_microbiome_course_data): Amino Acid Metabolism
Organism: an organism or community that the file does not name
33 reactions and 23 genes.
The model file names no subsystems; reactions are grouped by the subsystem or pathway that their identifiers have in BiGG, VMH, KEGG or MetaCyc, so a group may be only a fragment of its pathway.

1. 2-Acetolactate methylmutase
   (S)-2-Acetolactate => 2-Oxo-3-hydroxyisovalerate  (cytosol)
   Genes: k141_131_226

2. (R)-2,3-Dihydroxy-3-methylbutanoate:NADP+ oxidoreductase
   (R)-2,3-Dihydroxy-3-methylbutanoate + NADP+ <=> 2-Oxo-3-hydroxyisovalerate + H+ + NADPH  (cytosol)
   Genes: k141_131_226

3. 2 methylbutanal dehydrogenase acid forming
   2 methylbutyraldehyde + H2O + NAD+ <=> 2 methyl butanoic acid + 2 H+ + NADH  (cytosol)

4. Acetolactate synthase, EC 2.2.1.6
   (S)-2-Acetolactate + Thiamine diphosphate <=> Hydroxy ethyl Thiamin diphosphate + Pyruvate  (cytosol)
   Genes: k141_131_230

5. O3-Acetyl-L-serine acetate-lyase (adding hydrogen sulfide)
   O-Acetyl-L-serine + Reduced thioredoxin + Thiosulfate => Acetate + L-Cysteine + Sulfite + Oxidized thioredoxin + H+  (cytosol)
   Genes: k141_18_50

6. Aspartate transaminase
   2-Oxoglutarate + L-Cysteine => L-Glutamate + Mercaptopyruvate  (cytosol)
   Genes: k141_40_322

7. L-alanine dehydrogenase, EC 1.4.1.1
   L-Alanine + H2O + NAD+ => H+ + NADH + Ammonium + Pyruvate  (cytosol)
   Genes: k141_48_4

8. Aspartate-semialdehyde dehydrogenase
   4-Phospho-L-aspartate + NADPH + H+ <=> L-Aspartate 4-semialdehyde + NADP+ + Phosphate  (cytosol)
   Genes: k141_40_187

9. Carboxyspermidine dehydrogenase, EC 1.5.1.43
   L-Aspartate 4-semialdehyde + H+ + NADPH + Putrescine => Carboxyspermidine + H2O + NADP+  (cytosol)
   Genes: k141_48_198

10. Carboxynorspermidine decarboxylase, EC 4.1.1.96
   Carboxyspermidine + H+ => CO2 + Spermidine  (cytosol)
   Genes: k141_132_121

11. Carbamoyl-phosphate synthase (glutamine-hydrolysing)
   2 ATP + L-Glutamine + H2O + Bicarbonate => 2 ADP + Carbamoyl phosphate + L-Glutamate + 2 H+ + Phosphate  (cytosol)
   Genes: k141_113_54 and k141_113_55

12. Cystathionine gamma-lyase
   O-Acetyl-L-serine + L-Homocysteine => Acetate + L-Cystathionine + H+  (cytosol)
   Genes: k141_48_72

13. 3-deoxy-D-arabino-heptulosonate 7-phosphate synthetase
   D-Erythrose 4-phosphate + H2O + Phosphoenolpyruvate => 2-Dehydro-3-deoxy-D-arabino-heptonate 7-phosphate + Phosphate  (cytosol)
   Genes: k141_130_25

14. Homocitrate synthase
   Acetyl-CoA + 2-Oxoglutarate + H2O + 2 H+ => CoA + 2 Hydroxybutane 1 2 4 tricarboxylate C7H7O7  (cytosol)
   Genes: k141_119_91 or k141_119_95

15. 3-isopropylmalate dehydrogenase
   3-Carboxy-2-hydroxy-4-methylpentanoate + NAD+ => (2S)-2-isopropyl-3-oxosuccinate + H+ + NADH  (cytosol)
   Genes: k141_119_90

16. (2S)-2-isopropyl-3-oxosuccinate decarboxylation (spontaneous)
   (2S)-2-isopropyl-3-oxosuccinate + H+ => 4-Methyl-2-oxopentanoate + CO2  (cytosol)

17. L-Aspartate 2-oxoglutarate aminotransferase
   L-Arogenate + Oxaloacetate <=> L-Aspartate + Prephenate + H+  (cytosol)
   Genes: k141_132_69

18. Argininosuccinate synthase, reversible
   L-Aspartate + ATP + L-Citrulline => AMP + N(omega)-(L-Arginino)succinate + Diphosphate + H+  (cytosol)
   Genes: k141_40_262

19. LL-diaminopimelate aminotransferase, EC 2.6.1.83
   LL-2,6-Diaminoheptanedioate + 2-Oxoglutarate => L-Glutamate + H2O + H+ + 2,3,4,5-Tetrahydrodipicolinate  (cytosol)
   Genes: k141_113_65

20. L-Histidinol NAD oxidoreductase
   L-Histidinol + NAD+ => H+ + L-Histidinal + NADH  (cytosol)
   Genes: k141_133_107

21. L-Histidinal NAD oxidoreductase
   H2O + L-Histidinal + NAD+ => 2 H+ + L-Histidine + NADH  (cytosol)
   Genes: k141_133_107

22. Pyridoxal-5-phosphate synthase
   Glyceraldehyde 3-phosphate + L-Glutamine + Alpha-D-Ribose 5-phosphate => L-Glutamate + 3 H2O + H+ + Phosphate + Pyridoxal 5'-phosphate  (cytosol)

23. Phosphoribosyl-ATP pyrophosphatase
   H2O + 1-(5-Phosphoribosyl)-ATP => Diphosphate + 1-(5-Phosphoribosyl)-AMP + H+  (cytosol)
   Genes: k141_133_242

24. 2 oxobutanoyl coa phosphotransacetylation
   2-Methylbutanoyl-CoA + Phosphate => 2 methylbutanoyl p + CoA  (cytosol)
   Genes: k141_40_222

25. 2 methylbutanoyl p acyl kinase
   2 methylbutanoyl p + ADP => 2 methyl butanoic acid + ATP  (cytosol)
   Genes: k141_40_223

26. Isovaleryl coa phosphotransacetylation
   Isovaleryl-CoA + Phosphate => CoA + Isovaleryl phosphate  (cytosol)
   Genes: k141_40_222

27. Isovaleryl p acyl kinase
   ADP + Isovaleryl phosphate => 3 methylbutanoic acid + ATP  (cytosol)
   Genes: k141_40_223

28. Isobutyryl phosphotransacetylase
   Isobutyryl-CoA + Phosphate => CoA + Isobutyryl phosphate  (cytosol)
   Genes: k141_40_222

29. Isobutyryl p acyl kinase
   ADP + Isobutyryl phosphate => 2 methylpropanoic acid + ATP  (cytosol)
   Genes: k141_40_223

30. 2 methylpropanoic acid transport H symport
   2 methylpropanoic acid [cytosol] + H+ [cytosol] <=> 2 methylpropanoic acid [extracellular space] + H+ [extracellular space]

31. Shikimate kinase
   ATP + Shikimate => ADP + Shikimate 5-phosphate + H+  (cytosol)
   Genes: k141_110_2

32. Phosphoserine:homoserine phosphotransferase
   L-Homoserine + O-Phospho-L-serine => O-Phospho-L-homoserine + L-Serine  (cytosol)

33. Threonine phosphotransferase
   O-Phospho-L-serine + L-Threonine => L-Serine + L-Threonine O-3-phosphate  (cytosol)

Genes: k141_131_226, k141_40_223, k141_131_230, k141_18_50, k141_48_4, k141_40_262, k141_40_187, k141_40_322, k141_113_54, k141_113_55, k141_132_121, k141_48_198, k141_48_72, k141_130_25, k141_119_91, k141_119_95, k141_119_90, k141_132_69, k141_113_65, k141_133_107, k141_133_242, k141_40_222, k141_110_2